Nucleotide excision repair - Listeria monocytogenes J1816 (serotype 4b)
KEGG pathway lmoj03420
Organism: Listeria monocytogenes J1816 (serotype 4b) (Prokaryotes > Bacteria > Bacilli > Listeria)
Projected from a reference pathway through KEGG orthologs, so not all of it need apply to this organism.
Class: Genetic Information Processing > Replication and repair

[Genes]
  LM220_22340: transcription-repair coupling factor [K03723; EC 5.6.2.4]
  LM220_21150: excinuclease ABC subunit A [K03701]
  LM220_14292: excinuclease ABC subunit B [K03702]
  LM220_17532: excinuclease ABC subunit C [K03703]
  LM220_20035: ATP-dependent DNA helicase PcrA [K03657; EC 5.6.2.4]
  LM220_12122: DNA polymerase I [K02335; EC 2.7.7.7]
  ligA (LM220_10588): aromatic ring-opening dioxygenase LigA [K01972; EC 6.5.1.2]
  LM220_22270: ATP-dependent helicase [K10844; EC 5.6.2.3]
